AGORA2 Kocuria rhizophila DC2201: Benzoate degradation
Organism: Kocuria rhizophila DC2201
3 reactions and 5 genes.
Reactions are grouped by the subsystem they have in other AGORA2 strains.

reaction | equation | compartment | EC | gene rule | PMID
protocatechuate 3,4-dioxygenase | Protocatechuate + O2 => 3-Carboxy-cis,cis-muconate + 2 H+ | cytoplasm | 1.13.11.3 | g.1142.peg.1344 or g.1142.peg.1914 | -
2-Carboxy-2,5-dihydro-5-oxofuran-2-acetate lyase (decyclizing) | 2-Carboxy-2,5-dihydro-5-oxofuran-2-acetate <=> 3-Carboxy-cis,cis-muconate + H+ | cytoplasm | 5.5.1.2 | g.1142.peg.1698 | -
4-carboxymuconolactone decarboxylase | 2-Carboxy-2,5-dihydro-5-oxofuran-2-acetate + H+ => 5-Oxo-4,5-dihydrofuran-2-acetate + CO2 | cytoplasm | 4.1.1.44 | g.1142.peg.1406 or g.1142.peg.1264 | -

Genes: g.1142.peg.1344, g.1142.peg.1914, g.1142.peg.1406, g.1142.peg.1264, g.1142.peg.1698